A KEGG organism pathway
Organism: Candidatus Carsonella ruddii HC (Prokaryotes > Bacteria > other Gammaproteobacteria > Carsonella)
The steps and any description are KEGG's general ones. This genome's genes are matched to them by orthology.

[Reaction sequence 1]
(1) Carbamoyl phosphate + L-Ornithine => L-Citrulline. Carbamoyl phosphate + L-Ornithine <=> Orthophosphate + L-Citrulline (R01398, EC 2.1.3.3). Catalysed by ornithine carbamoyltransferase: argF (A353_011).
(2) L-Citrulline + L-Aspartate => N-(L-Arginino)succinate. ATP + L-Citrulline + L-Aspartate <=> AMP + Diphosphate + N-(L-Arginino)succinate (R01954, EC 6.3.4.5). Catalysed by argininosuccinate synthase: argG (A353_0136).
(3) N-(L-Arginino)succinate => L-Arginine + Fumarate. N-(L-Arginino)succinate <=> Fumarate + L-Arginine (R01086, EC 4.3.2.1). Catalysed by argininosuccinate lyase: argH (A353_0217).

[Further reactions]
- L-Glutamine => Carbamoyl phosphate. 2 ATP + L-Glutamine + HCO3- + H2O <=> 2 ADP + Orthophosphate + L-Glutamate + Carbamoyl phosphate (R00575, EC 6.3.5.5). Catalysed by carbamoyl-phosphate synthase large subunit: carB (A353_090); carbamoyl-phosphate synthase small subunit: carA-2 (A353_089).
- L-Glutamine => Ammonia. L-Glutamine + H2O <=> L-Glutamate + Ammonia (R00256, EC 6.3.5.5). Catalysed by carbamoyl-phosphate synthase large subunit: carB; carbamoyl-phosphate synthase small subunit: carA-2.

The pathway described above: Arginine biosynthesis - Candidatus Carsonella ruddii HC
KEGG pathway crh00220
Class: Metabolism > Amino acid metabolism

[Modules complete in this genome]
- Arginine biosynthesis, ornithine => arginine (M00844)
